AGORA2 Bacteroides uniformis CL03T12C37: Alanine and aspartate metabolism
Organism: Bacteroides uniformis CL03T12C37
10 reactions and 14 genes.

1. 2-oxosuccinamate amidohydrolase (2OSAHL)
   2-Oxosuccinamate + Water <-> Ammonium + Oxaloacetate  (cytosol)
   Genes: HMPREF1073_RS19495

2. Aspartate Transaminase (ASPTA), EC 2.6.1.1
   2-Oxoglutarate + L-aspartate <-> L-glutamate + Oxaloacetate  (cytosol)
   Genes: 997890.3.109.peg or 997890.3.1775.peg or 997890.3.2630.peg

3. L-alanine dehydrogenase (ALAD_L), EC 1.4.1.1
   L-alanine + Water + Nicotinamide adenine dinucleotide -> proton + Nicotinamide adenine dinucleotide - reduced + Ammonium + Pyruvate  (cytosol)
   Genes: 997890.3.879.peg

4. Alanine Racemase (ALAR), EC 5.1.1.1
   L-alanine <-> D-alanine  (cytosol)
   Genes: 997890.3.3949.peg

5. D-alanine--D-alanine ligase (EC 6.3.2.4) (ALAALA)
   2 D-alanine + ATP -> ADP + D-Alanyl-D-alanine + proton + hydrogenphosphate  (cytosol)

6. Argininosuccinate Lyase (ARGSL), EC 4.3.2.1
   N(omega)-(L-Arginino)succinate <-> L-arginine + Fumarate  (cytosol)
   Genes: 997890.3.27_25.peg or 997890.3.2735_26.peg

7. Argininosuccinate Synthase (ARGSS), EC 6.3.4.5
   L-aspartate + ATP + L-citrulline -> AMP + N(omega)-(L-Arginino)succinate + proton + Diphosphate  (cytosol)
   Genes: 997890.3.2708_23.peg

8. Asparagine Synthase (Glutamine-Hydrolysing) (ASNS1), EC 6.3.5.4
   L-aspartate + ATP + L-glutamine + Water -> AMP + L-asparagine + L-glutamate + proton + Diphosphate  (cytosol)
   Genes: 997890.3.1073_11.peg or 997890.3.1151_11.peg

9. L-Asparagine Amidohydrolase / Cyanoamino Acid Metabolism / Nitrogen Metabolism Ec:3.5.1.1 Ec:3.5.1.38 (r0127)
   L-asparagine + Water -> L-aspartate + Ammonium  (cytosol)
   Genes: 997890.3.1102_15.peg or 997890.3.3760_15.peg

10. asparagine synthetase (ASNS2), EC 6.3.1.1
   L-aspartate + ATP + Ammonium -> AMP + L-asparagine + proton + Diphosphate  (cytosol)
   Genes: 997890.3.229.peg